Purine synthesis in Campylobacter coli LMG 23342
Subsystem of AGORA2 Campylobacter coli LMG 23342, a genome-scale metabolic model of Campylobacter coli LMG 23342, version 2.01. It holds 11 reactions and 15 genes.

- N6-(1,2-Dicarboxyethyl)-AMP ⇌ AMP + Fumarate in the cytosol. adenylsuccinate lyase (EC 4.3.2.2), encoded by (WP_002829458.1 or WP_002831549.1 or CCO78_RS06700 or WP_002779069.1 or CCO78_RS04085) or (WP_002829458.1 or WP_002831549.1 or CCO78_RS06700 or WP_002779069.1 or CCO78_RS04085).
- (S)-2-[5-Amino-1-(5-phospho-D-ribosyl)imidazole-4-carboxamido]succinate ⇌ 5-Amino-1-(5-Phospho-D-ribosyl)imidazole-4-carboxamide + Fumarate in the cytosol. adenylosuccinate lyase (EC 4.3.2.2), encoded by (WP_002829458.1 or CCO78_RS06700 or WP_002831549.1 or WP_002779069.1 or CCO78_RS04085) or (WP_002829458.1 or WP_002831549.1 or CCO78_RS06700 or WP_002779069.1 or CCO78_RS04085).
- 10-Formyltetrahydrofolate + 5-Amino-1-(5-Phospho-D-ribosyl)imidazole-4-carboxamide ⇌ 5-Formamido-1-(5-phospho-D-ribosyl)imidazole-4-carboxamide + 5,6,7,8-Tetrahydrofolate in the cytosol. Phosphoribosylaminoimidazolecarboxamide Formyltransferase (EC 2.1.2.3), encoded by 887305.3.712_12.peg.
- H2O + IMP ⇌ 5-Formamido-1-(5-phospho-D-ribosyl)imidazole-4-carboxamide in the cytosol. IMP Cyclohydrolase (EC 2.1.2.3, 3.5.4.10), encoded by 887305.3.712_12.peg.
- L-glutamine + H2O + 5-Phospho-alpha-D-ribose 1-diphosphate → L-glutamate + Diphosphate + 5-Phospho-beta-D-ribosylamine in the cytosol. Glutamine Phosphoribosyldiphosphate Amidotransferase (EC 2.4.2.14), encoded by 887305.3.479.peg.
- ATP + Glycine + 5-Phospho-beta-D-ribosylamine → ADP + N1-(5-Phospho-D-ribosyl)glycinamide + H+ + phosphate in the cytosol. phosphoribosylglycinamide synthetase (EC 6.3.4.13), encoded by 887305.3.197.peg.
- 10-Formyltetrahydrofolate + N1-(5-Phospho-D-ribosyl)glycinamide → N2-Formyl-N1-(5-phospho-D-ribosyl)glycinamide + H+ + 5,6,7,8-Tetrahydrofolate in the cytosol. phosphoribosylglycinamide formyltransferase, irreversible (EC 2.1.2.2), encoded by 887305.3.1367_3.peg.
- ATP + N2-Formyl-N1-(5-phospho-D-ribosyl)glycinamide + L-glutamine + H2O → ADP + 2-(Formamido)-N1-(5-phospho-D-ribosyl)acetamidine + L-glutamate + H+ + phosphate in the cytosol. Phosphoribosylformylglycinamidine Synthase (EC 6.3.5.3), encoded by 887305.3.714_5.peg or 887305.3.84_6.peg or 887305.3.85_7.peg.
- ATP + 2-(Formamido)-N1-(5-phospho-D-ribosyl)acetamidine → ADP + 5-amino-1-(5-phospho-D-ribosyl)imidazole + 2 H+ + phosphate in the cytosol. phosphoribosylaminoimidazole synthase (EC 6.3.3.1), encoded by 887305.3.1143_8.peg.
- 5-amino-1-(5-phospho-D-ribosyl)imidazole + ATP + Bicarbonate → 5-amino-1-(5-phospho-D-ribosyl)imidazole-4-carboxylate + ADP + H+ + phosphate in the cytosol. Phosphoribosylaminoimidazole carboxylase (EC 4.1.1.21), encoded by 887305.3.452_22.peg.
- 5-amino-1-(5-phospho-D-ribosyl)imidazole-4-carboxylate + L-aspartate + ATP → (S)-2-[5-Amino-1-(5-phospho-D-ribosyl)imidazole-4-carboxamido]succinate + ADP + H+ + phosphate in the cytosol. phosphoribosylaminoimidazolesuccinocarboxamide synthase (EC 6.3.2.6), encoded by 887305.3.86_10.peg.

Genes: WP_002829458.1, WP_002831549.1, CCO78_RS06700, WP_002779069.1, CCO78_RS04085, 887305.3.712_12.peg, 887305.3.452_22.peg, 887305.3.1367_3.peg, 887305.3.479.peg, 887305.3.197.peg, 887305.3.1143_8.peg, 887305.3.86_10.peg, 887305.3.714_5.peg, 887305.3.84_6.peg, 887305.3.85_7.peg